AGORA2 Escherichia coli 95 0083: Glycolysis/gluconeogenesis
Organism: Escherichia coli 95 0083
38 reactions and 65 genes.

1. 6-phospho-beta-glucosidase (6PHBG), EC 3.2.1.86
   Water + Salicin 6-phosphate => 2-(Hydroxymethyl)phenol + D-Glucose 6-phosphate  (cytosol)
   Genes: WP_000110348.1 or WP_000078748.1 or WP_001310226.1 or EC950083_RS07735
   MetaNetX MNXR68225

2. alpha-D-Glucose 6-phosphate ketol-isomerase (G6PI), EC 5.3.1.9
   D-Glucose 6-phosphate <=> beta-D-glucose 6-phosphate  (cytosol)
   Genes: WP_000789986.1 or EC950083_RS02275
   MetaNetX MNXR69084

3. beta-D-Glucose 6-phosphate ketol-isomerase (G6PI3), EC 5.3.1.9
   beta-D-glucose 6-phosphate <=> D-Fructose 6-phosphate  (cytosol)
   Genes: WP_000789986.1 or EC950083_RS02275
   MetaNetX MNXR82946

4. Phosphofructokinase (PFK), EC 2.7.1.11
   ATP + D-Fructose 6-phosphate => ADP + D-Fructose 1,6-bisphosphate + proton  (cytosol)
   Genes: 1051346.3.2163_23.peg or 1051346.3.4647_22.peg
   MetaNetX MNXR102507

5. Fructose-Bisphosphate Aldolase (FBA), EC 4.1.2.13
   D-Fructose 1,6-bisphosphate <=> Dihydroxyacetone phosphate + Glyceraldehyde 3-phosphate  (cytosol)
   Genes: 1051346.3.2618_4.peg or 1051346.3.3589_5.peg or 1051346.3.4149_5.peg
   Rhea 14732; KEGG R01068; MetaNetX MNXR99459

6. Triose-Phosphate Isomerase (TPI), EC 5.3.1.1
   Dihydroxyacetone phosphate <=> Glyceraldehyde 3-phosphate  (cytosol)
   Genes: 1051346.3.1709_45.peg or 1051346.3.1991_45.peg or 1051346.3.4651_45.peg
   KEGG R01015; MetaNetX MNXR104918

7. Glyceraldehyde-3-Phosphate Dehydrogenase (GAPD), EC 1.2.1.12, 1.2.1.59
   Glyceraldehyde 3-phosphate + Nicotinamide adenine dinucleotide + hydrogenphosphate <=> 3-Phospho-D-glyceroyl phosphate + proton + Nicotinamide adenine dinucleotide - reduced  (cytosol)
   Rhea 10303; KEGG R01061; MetaNetX MNXR100040

8. Acylphosphatase (ACYP), EC 3.6.1.7
   3-Phospho-D-glyceroyl phosphate + Water => 3-Phospho-D-glycerate + proton + hydrogenphosphate  (cytosol)
   Genes: EC950083_RS18395
   KEGG R01515; MetaNetX MNXR95410

9. Phosphoglycerate Kinase (PGK), EC 2.7.2.3
   3-Phospho-D-glycerate + ATP <=> 3-Phospho-D-glyceroyl phosphate + ADP  (cytosol)
   Genes: 1051346.3.3590_30.peg
   Rhea 14804; KEGG R01512; MetaNetX MNXR102538

10. Diphosphoglyceromutase (DPGM), EC 5.4.2.4
   3-Phospho-D-glyceroyl phosphate <=> 2,3-bisphosphonato-D-glycerate(5-) + proton  (cytosol)
   Genes: EC950083_RS12230
   MetaNetX MNXR97765

11. Phosphoglycerate Mutase (PGM), EC 5.4.2.1, 5.4.2.11, 5.4.2.12
   D-Glycerate 2-phosphate <=> 3-Phospho-D-glycerate  (cytosol)
   Genes: 1051346.3.30_33.peg or 1051346.3.4279_34.peg or 1051346.3.842_33.peg
   Rhea 15904; KEGG R01518; MetaNetX MNXR102547

12. Fructose-Bisphosphatase (FBP), EC 3.1.3.11
   D-Fructose 1,6-bisphosphate + Water => D-Fructose 6-phosphate + hydrogenphosphate  (cytosol)
   Genes: 1051346.3.3599_10.peg or 1051346.3.4657_10.peg or 1051346.3.4965_8.peg
   MetaNetX MNXR99465

13. Glucose-6-Phosphate Isomerase (PGI), EC 5.3.1.9
   D-Glucose 6-phosphate <=> D-Fructose 6-phosphate  (cytosol)
   Genes: 1051346.3.4749_27.peg
   MetaNetX MNXR102535

14. phosphoglucomutase (PGMT2), EC 5.4.2.2
   beta D-Glucose 1-phosphate <=> beta-D-glucose 6-phosphate  (cytosol)
   Genes: (WP_000775783.1 or EC950083_RS00395) or (WP_000775783.1 or EC950083_RS00395)
   MetaNetX MNXR6562

15. Phosphoglucomutase (PGMT), EC 5.4.2.2, 5.4.2.5, 5.4.2.8
   D-Glucose 1-phosphate <=> D-Glucose 6-phosphate  (cytosol)
   Genes: EC950083_RS19970 or (EC950083_RS00395 or WP_000775783.1)
   KEGG R08639; MetaNetX MNXR102548

16. Salicin 6 phosphate glucohydrolase (6PHBG2), EC 3.2.1.86
   Water + Salicin 6-phosphate => 2-(Hydroxymethyl)phenol + beta-D-glucose 6-phosphate  (cytosol)
   Genes: EC950083_RS08660 or (EC950083_RS07735 or WP_000078748.1 or WP_001310226.1 or WP_000110348.1) or (WP_000110348.1 or WP_000078748.1 or WP_001310226.1 or EC950083_RS07735)
   MetaNetX MNXR54928

17. Arbutin 6-phosphate glucohydrolase (AB6PGH), EC 3.2.1.86
   Arbutin 6-phosphate + Water => D-Glucose 6-phosphate + Hydroquinone  (cytosol)
   Genes: EC950083_RS07735 or WP_000078748.1 or WP_001310226.1 or WP_000110348.1
   MetaNetX MNXR80352

18. Arbutin 6-phosphate glucohydrolase (AB6PGH2), EC 3.2.1.86
   Arbutin 6-phosphate + Water => beta-D-glucose 6-phosphate + Hydroquinone  (cytosol)
   Genes: EC950083_RS08660 or (EC950083_RS07735 or WP_000110348.1 or WP_000078748.1 or WP_001310226.1) or (EC950083_RS07735 or WP_000078748.1 or WP_001310226.1 or WP_000110348.1)
   MetaNetX MNXR79708

19. alpha-D-Hexose 1-phosphate 1,6-phosphomutase (AHPPM)
   alpha-D-Hexose 1-phosphate <=> alpha-D-Hexose 6-phosphate  (cytosol)
   Genes: EC950083_RS00395 or WP_000775783.1

20. alcohol dehydrogenase (ethanol) (ALCD2x), EC 1.1.1.1, 1.1.1.71
   Ethanol + Nicotinamide adenine dinucleotide <=> Acetaldehyde + proton + Nicotinamide adenine dinucleotide - reduced  (cytosol)
   Genes: (EC950083_RS16105 or EC950083_RS00690 or EC950083_RS10670 or EC950083_RS14975 or EC950083_RS21630 or EC950083_RS04555) or (EC950083_RS14975 or EC950083_RS00690 or EC950083_RS10670 or EC950083_RS16105 or EC950083_RS04555 or EC950083_RS21630)
   Rhea 25293; KEGG R00754; MetaNetX MNXR95725

21. Aldehyde Dehydrogenase (Acetaldehyde, NAD) (ALDD2x), EC 1.2.1.3, 1.2.1.5
   Acetaldehyde + Water + Nicotinamide adenine dinucleotide => Acetate + 2 proton + Nicotinamide adenine dinucleotide - reduced  (cytosol)
   Genes: WP_001301920.1 or WP_000153502.1 or WP_000115947.1 or WP_001075665.1 or WP_000048659.1
   Rhea 25297; KEGG R00710; MetaNetX MNXR95749

22. Acetyl Coenzyme A Synthetase (ACS), EC 6.2.1.1
   Acetate + ATP + Coenzyme A => Acetyl-CoA + AMP + Diphosphate  (cytosol)
   Genes: EC950083_RS02050 or WP_000078217.1
   Rhea 23179; KEGG R00235; MetaNetX MNXR95413

23. pyruvate dehydrogenase (dihydrolipoamide) reversible (PDHbr), EC 2.3.1.12
   S-Acetyldihydrolipoamide + Coenzyme A <=> Acetyl-CoA + dihydrolipoamide  (cytosol)
   Genes: EC950083_RS22665
   MetaNetX MNXR55828

24. pyruvate dehydrogenase (dihydrolipoamide dehydrogenase) (PDHc), EC 1.8.1.4
   dihydrolipoamide + Nicotinamide adenine dinucleotide => proton + lipoamide + Nicotinamide adenine dinucleotide - reduced  (cytosol)
   Genes: EC950083_RS22660 or EC950083_RS22660 or EC950083_RS21725
   MetaNetX MNXR55548

25. aldehyde dehydrogenase D glyceraldehyde NAD (ALDD8x)
   D-Glyceraldehyde + Water + Nicotinamide adenine dinucleotide => D-glycerate + 2 proton + Nicotinamide adenine dinucleotide - reduced  (cytosol)
   Genes: WP_001301920.1 or WP_000153502.1 or WP_000115947.1 or WP_001075665.1 or WP_000048659.1

26. 6-phospho-beta-glucosidase (BGLA1), EC 3.2.1.86
   6-Phospho-beta-D-glucosyl-(1,4)-D-glucose + Water => D-Glucose 6-phosphate + D-glucose  (cytosol)
   Genes: (EC950083_RS07735 or WP_000110348.1 or WP_001310226.1 or WP_000078748.1) or (EC950083_RS07735 or WP_000110348.1 or WP_000078748.1 or WP_001310226.1)
   MetaNetX MNXR93692

27. aldose 1-epimerase (glucose), reversible (GALM1r), EC 5.1.3.3
   beta D-glucose <=> D-glucose  (cytosol)
   Genes: (EC950083_RS19600 or WP_001167549.1) or EC950083_RS19585
   MetaNetX MNXR93728

28. Hexokinase (D-Glucose:ATP) (HEX1), EC 2.7.1.1, 2.7.1.2
   ATP + D-glucose => ADP + D-Glucose 6-phosphate + proton  (cytosol)
   Genes: WP_000170346.1 or EC950083_RS10190
   Rhea 17828; KEGG R00299; MetaNetX MNXR100612

29. Enolase (ENO), EC 4.2.1.11
   D-Glycerate 2-phosphate <=> Water + Phosphoenolpyruvate  (cytosol)
   Genes: 1051346.3.3411_3.peg
   Rhea 10167; KEGG R00658; MetaNetX MNXR97932

30. Pyruvate Kinase (PYK), EC 2.7.1.40
   ADP + proton + Phosphoenolpyruvate => ATP + Pyruvate  (cytosol)
   Genes: 1051346.3.2114_36.peg or 1051346.3.2280_36.peg
   Rhea 18160; KEGG R00200; MetaNetX MNXR103371

31. L-Lactate Dehydrogenase (LDH_L), EC 1.1.1.27
   L-lactate + Nicotinamide adenine dinucleotide <=> proton + Nicotinamide adenine dinucleotide - reduced + Pyruvate  (cytosol)
   Genes: EC950083_RS04505 or EC950083_RS04505
   Rhea 23447; KEGG R00703; MetaNetX MNXR101040

32. phosphoenolpyruvate synthase (PPS), EC 2.7.9.2
   ATP + Water + Pyruvate => AMP + 2 proton + Phosphoenolpyruvate + hydrogenphosphate  (cytosol)
   Genes: EC950083_RS14000 or WP_000069325.1
   MetaNetX MNXR4414

33. fructose-1-phosphate kinase (FRUK), EC 2.7.1.56
   ATP + D-Fructose 1-phosphate => ADP + D-Fructose 1,6-bisphosphate + proton  (cytosol)
   Genes: ((EC950083_RS11420 or WP_000091263.1) and unknown gene) or (EC950083_RS19595 or WP_000053415.1)
   MetaNetX MNXR2301

34. Glucose-1-phosphatase, irreversible (G1PPi)
   D-Glucose 1-phosphate + Water => D-glucose + hydrogenphosphate  (cytosol)
   Genes: EC950083_RS17915

35. glucose-1-phosphate adenylyltransferase (GLGC), EC 2.7.7.27
   ATP + D-Glucose 1-phosphate + proton => ADP alpha-D-glucoside(2-) + Diphosphate  (cytosol)
   Genes: (EC950083_RS05425 or WP_000253975.1) and unknown gene
   MetaNetX MNXR33815

36. ATPD-glucose 6-phosphotransferase (HEXb), EC 2.7.1.1
   ATP + beta D-glucose => ADP + beta-D-glucose 6-phosphate + proton  (cytosol)
   Genes: WP_000170346.1 or EC950083_RS10190
   MetaNetX MNXR5673

37. 3-Phospho-D-erythronate hydro-lyase (PEHL)
   3-Phospho-D-erythronate <=> Water + Phosphoenol-4-deoxy-3-tetrulosonate  (cytosol)
   Genes: EC950083_RS10945 or WP_001255621.1

38. Phosphofructokinase (PFK_2), EC 2.7.1.11
   ATP + D-Tagatose 6-phosphate => ADP + proton + D-Tagatose 1,6-biphosphate  (cytosol)
   Genes: ((EC950083_RS11420 or WP_000091263.1) and unknown gene) or EC950083_RS02760 or (EC950083_RS19595 or WP_000053415.1)
   MetaNetX MNXR4173

Genes: WP_000110348.1, WP_000078748.1, WP_001310226.1, EC950083_RS07735, EC950083_RS08660, EC950083_RS02050, WP_000078217.1, EC950083_RS18395, EC950083_RS00395, WP_000775783.1, EC950083_RS16105, EC950083_RS00690, EC950083_RS10670, EC950083_RS14975, EC950083_RS21630, EC950083_RS04555, WP_001301920.1, WP_000153502.1, WP_000115947.1, WP_001075665.1, WP_000048659.1, EC950083_RS12230, 1051346.3.3411_3.peg, 1051346.3.2618_4.peg, 1051346.3.3589_5.peg, 1051346.3.4149_5.peg, 1051346.3.3599_10.peg, 1051346.3.4657_10.peg, 1051346.3.4965_8.peg, EC950083_RS11420, WP_000091263.1, EC950083_RS19595, WP_000053415.1, EC950083_RS17915, WP_000789986.1, EC950083_RS02275, EC950083_RS19600, WP_001167549.1, EC950083_RS19585, EC950083_RS05425, WP_000253975.1, WP_000170346.1, EC950083_RS10190, EC950083_RS04505, EC950083_RS22665, EC950083_RS22660, EC950083_RS21725, EC950083_RS10945, WP_001255621.1, 1051346.3.2163_23.peg, 1051346.3.4647_22.peg, EC950083_RS02760, 1051346.3.4749_27.peg, 1051346.3.3590_30.peg, 1051346.3.30_33.peg, 1051346.3.4279_34.peg, 1051346.3.842_33.peg, EC950083_RS19970, EC950083_RS14000, WP_000069325.1, 1051346.3.2114_36.peg, 1051346.3.2280_36.peg, 1051346.3.1709_45.peg, 1051346.3.1991_45.peg, 1051346.3.4651_45.peg